One subsystem of VYCS01-draft (chinnyy/Gapseq_sponge_MAGs), a genome-scale metabolic model of an organism or community that the file does not name: 12 reactions and 2 genes.

- NADP + R-3-hydroxypalmitoyl-acyl-carrierprotein- <-> H+ + NADPH + 3-oxohexadecanoyl-acp in the cytosol. (3R)-3-Hydroxypalmitoyl-[acyl-carrier-protein]:NADP+ oxidoreductase (EC 1.1.1.100), encoded by contig_1_427449_426697 or contig_1_343996_343565. KEGG R04543; MetaNetX MNXR94946.
- NADP + D-3-Hydroxyhexanoyl-[acp] <-> H+ + NADPH + 3-Oxohexanoyl-[acp] in the cytosol. (3R)-3-Hydroxyhexanoyl-[acyl-carrier-protein]:NADP+ oxidoreductase (EC 1.1.1.100), encoded by contig_1_427449_426697 or contig_1_343996_343565. KEGG R04953; MetaNetX MNXR94952.
- H+ + NADPH + 3-oxodecanoyl-acp -> NADP + (R)-3-Hydroxydecanoyl-[acyl-carrier protein] in the cytosol. (3R)-3-Hydroxydecanoyl-[acyl-carrier-protein]:NADP+ oxidoreductase (EC 1.1.1.100), encoded by contig_1_427449_426697 or contig_1_343996_343565. KEGG R04534; MetaNetX MNXR94941.
- NADP + (R)-3-Hydroxybutanoyl-[acyl-carrier protein] <-> H+ + NADPH + Acetoacetyl-ACP in the cytosol. (3R)-3-Hydroxybutanoyl-[acyl-carrier protein]:NADP+ oxidoreductase (EC 1.1.1.100), encoded by contig_1_427449_426697 or contig_1_343996_343565. KEGG R04533; MetaNetX MNXR94951.
- NADP + D-3-Hydroxydodecanoyl-[acp] <-> H+ + NADPH + 3-oxododecanoyl-acp in the cytosol. (3R)-3-Hydroxydodecanoyl-[acyl-carrier-protein]:NADP+ oxidoreductase (EC 1.1.1.100), encoded by contig_1_427449_426697 or contig_1_343996_343565. KEGG R04964; MetaNetX MNXR94942.
- NADP + (R)-3-Hydroxyoctanoyl-[acyl-carrier protein] <-> H+ + NADPH + 3-oxooctanoyl-acp in the cytosol. (3R)-3-Hydroxyoctanoyl-[acyl-carrier-protein]:NADP+ oxidoreductase (EC 1.1.1.100), encoded by contig_1_427449_426697 or contig_1_343996_343565. KEGG R04536; MetaNetX MNXR94953.
- NADP + HMA <-> H+ + NADPH + 3-oxotetradecanoyl-acp in the cytosol. (3R)-3-Hydroxytetradecanoyl-[acyl-carrier-protein]:NADP+ oxidoreductase (EC 1.1.1.100), encoded by contig_1_427449_426697 or contig_1_343996_343565. KEGG R04566; MetaNetX MNXR94944.
- H+ + NADPH + 3-oxo-cis-dodec-5-enoyl-[acyl-carrier protein] <-> NADP + (R)-3-hydroxy-cis-dodec-5-enoyl-[acyl-carrier protein] in the cytosol. 3-oxoacyl-[acyl-carrier-protein] reductase (n-C12:1) (EC 1.1.1.100), encoded by contig_1_427449_426697 or contig_1_343996_343565.
- H+ + NADPH + 3-oxo-cis-myristol-7-eoyl-[acyl-carrier protein] <-> NADP + (R)-3-hydroxy-cis-myristol-7-eoyl-[acyl-carrier protein] in the cytosol. 3-oxoacyl-[acyl-carrier-protein] reductase (n-C14:1) (EC 1.1.1.100), encoded by contig_1_427449_426697 or contig_1_343996_343565.
- H+ + NADPH + 3-oxo-cis-palm-9-eoyl-[acyl-carrier protein] <-> NADP + (R)-3-hydroxy-cis-palm-9-eoyl-[acyl-carrier protein] in the cytosol. 3-oxoacyl-[acyl-carrier-protein] reductase (n-C16:1) (EC 1.1.1.100), encoded by contig_1_427449_426697 or contig_1_343996_343565.
- H+ + NADPH + 3-Oxooctadecanoyl-[acyl-carrier protein] <-> NADP + R-3-Hydroxyoctadecanoyl-acyl-carrierprotein- in the cytosol. 3-oxoacyl-[acyl-carrier-protein] reductase (n-C18:0) (EC 1.1.1.100), encoded by contig_1_427449_426697 or contig_1_343996_343565.
- H+ + NADPH + 3-oxo-cis-vacc-11-enoyl-[acyl-carrier protein] <-> NADP + (R)-3-hydroxy-cis-vacc-11-enoyl-[acyl-carrier protein] in the cytosol. 3-oxoacyl-[acyl-carrier-protein] reductase (n-C18:1) (EC 1.1.1.100), encoded by contig_1_427449_426697 or contig_1_343996_343565.

Subsystem: tetradecanoate biosynthesis (mitochondria)